One subsystem of AGORA2 Sarcina nov ERR1022285, a genome-scale metabolic model of Sarcina nov ERR1022285, version 2.01: 24 reactions and 14 genes.

- ATP + Cobinamide + H+ <=> Adenosyl cobinamide + triphosphate(5-) in the cytosol. Cobinamide adenyltransferase (EC 2.5.1.17), encoded by ERR1022285.contigs.RAST.CDS.928.
- Adenosyl cobinamide + ATP => Adenosyl cobinamide phosphate + ADP + H+ in the cytosol. Adenosyl cobinamide kinase (EC 2.7.1.156), encoded by ERR1022285.contigs.RAST.CDS.3219.
- Adenosyl cobinamide phosphate + GTP + H+ => Adenosine-GDP-cobinamide + Diphosphate in the cytosol. Adenosyl cobinamide phosphate guanyltransferase (EC 2.7.1.156), encoded by ERR1022285.contigs.RAST.CDS.3219.
- Adenosine-GDP-cobinamide + N1-(alpha-D-ribosyl)-5,6-dimethylbenzimidazole => Adenosylcobalamin + GMP + H+ in the cytosol. Adenosylcobalamin 5-phosphate synthase (EC 3.1.3.73), encoded by ERR1022285.contigs.RAST.CDS.3218.
- Adenosyl cobinamide + GTP => Adenosyl cobinamide phosphate + GDP + H+ in the cytosol. Adenosyl cobinamide kinase (GTP) (EC 2.7.1.156), encoded by ERR1022285.contigs.RAST.CDS.3219.
- cobalt-precorrin 8 <=> Cobyrinate in the cytosol. precorrin-8X methylmutase (EC 5.4.1.2), encoded by ERR1022285.contigs.RAST.CDS.1732.
- 2 S-Adenosyl-L-methionine + Coproporphyrinogen III => 2 CO2 + 2 5-Deoxyadenosine + 2 L-methionine + Protoporphyrinogen IX in the cytosol. Oxygen Independent coproporphyrinogen-III oxidase (EC 1.3.99.22), no gene assigned.
- ATP + Cob(I)yrinate a,c diamide + H+ => Adenosyl cobyrinate diamide + triphosphate(5-) in the cytosol. cob(I)yrinic acid a,c-diamide adenosyltransferase (EC 2.5.1.17), encoded by ERR1022285.contigs.RAST.CDS.928.
- Adenosyl cobyrinate diamide + 4 ATP + 4 L-glutamine + 4 H2O => adenosyl-cobyric acid + 4 ADP + 4 L-glutamate + 4 H+ + 4 phosphate in the cytosol. adenosylcobyric acid synthase (glutamine-hydrolysing) (EC 6.3.5.10), encoded by ERR1022285.contigs.RAST.CDS.3209.
- adenosyl-cobyric acid + 1-Aminopropan-2-ol + ATP => Adenosyl cobinamide + ADP + H+ + phosphate in the cytosol. adenosylcobinamide-phosphate synthase (EC 6.3.1.10), encoded by ERR1022285.contigs.RAST.CDS.3215.
- adenosyl-cobyric acid + D-1-Aminopropan-2-ol O-phosphate + ATP => Adenosyl cobinamide phosphate + ADP + H+ + phosphate in the cytosol. adenosylcobinamide-phosphate synthase (EC 6.3.1.10), encoded by ERR1022285.contigs.RAST.CDS.3215.
- S-Adenosyl-L-methionine + Precorrin 3B => S-Adenosyl-L-homocysteine + 3 H+ + Precorrin 4 in the cytosol. precorrin-3B C17-methyltransferase (EC 2.1.1.131), encoded by ERR1022285.contigs.RAST.CDS.1739.
- S-Adenosyl-L-methionine + Precorrin 1 <=> S-Adenosyl-L-homocysteine + dihydrosirohydrochlorin in the cytosol. S adenosyl L methionine precorrin 1 C methyltransferase, encoded by ERR1022285.contigs.RAST.CDS.522.
- S-Adenosyl-L-methionine + Uroporphyrinogen III <=> S-Adenosyl-L-homocysteine + H+ + Precorrin 1 in the cytosol. S adenosyl L methionine uroporphyrinogen III C methyltransferase, encoded by ERR1022285.contigs.RAST.CDS.522.
- S-Adenosyl-L-methionine + dihydrosirohydrochlorin => S-Adenosyl-L-homocysteine + H+ + Precorrin 3 A in the cytosol. precorrin-2 C20-methyltransferase (EC 2.1.1.130), encoded by ERR1022285.contigs.RAST.CDS.1736.
- S-Adenosyl-L-methionine + Precorrin 4 => S-Adenosyl-L-homocysteine + H+ + Precorrin 5 in the cytosol. precorrin-4 C11-methyltransferase (EC 2.1.1.133), encoded by ERR1022285.contigs.RAST.CDS.1737.
- H+ + Precorrin 8 => Hydrogenobyrinate in the cytosol. precorrin-8X methylmutase (EC 5.4.1.2), encoded by ERR1022285.contigs.RAST.CDS.1732.
- N1-(5-Phospho-alpha-D-ribosyl)-5,6-dimethylbenzimidazole + H2O => phosphate + N1-(alpha-D-ribosyl)-5,6-dimethylbenzimidazole in the cytosol. alpha-ribazole 5-phosphate phosphatase (EC 3.1.3.-), encoded by ERR1022285.contigs.RAST.CDS.3216.
- Co2+ + sirohydrochlorin => cobalt-precorrin 2 + H+ in the cytosol. sirohydrochlorin cobaltochelatase, irreversible (EC 4.99.1.3), encoded by ERR1022285.contigs.RAST.CDS.1730.
- S-Adenosyl-L-methionine + cobalt-precorrin 2 => S-Adenosyl-L-homocysteine + cobalt-precorrin 3 + H+ in the cytosol. precorrin-2 C20-methyltransferase (EC 2.1.1.130), encoded by ERR1022285.contigs.RAST.CDS.1736.
- S-Adenosyl-L-methionine + cobalt-precorrin 3 => S-Adenosyl-L-homocysteine + cobalt-precorrin 4 in the cytosol. precorrin-3B C17-methyltransferase (EC 2.1.1.131), encoded by ERR1022285.contigs.RAST.CDS.1739.
- S-Adenosyl-L-methionine + cobalt-precorrin 4 => S-Adenosyl-L-homocysteine + cobalt-precorrin 5 + H+ in the cytosol. precorrin-4 C11-methyltransferase (EC 2.1.1.133), encoded by ERR1022285.contigs.RAST.CDS.1737.
- Fe2+ + sirohydrochlorin => 3 H+ + Siroheme in the cytosol. sirohydrochlorin ferrochelatase (EC 2.1.1.107, 1.3.1.76, 4.99.1.4), encoded by ERR1022285.contigs.RAST.CDS.1730 or ERR1022285.contigs.RAST.CDS.520.
- H+ + L-Threonine O-3-phosphate => D-1-Aminopropan-2-ol O-phosphate + CO2 in the cytosol. threonine-phosphate decarboxylase (EC 4.1.1.81), encoded by ERR1022285.contigs.RAST.CDS.3214.

Subsystem: Vitamin B12 metabolism